Propanoate metabolism in an organism or community that the file does not name
Subsystem of iCTH775 (maranasgroup/iCTH669), a genome-scale metabolic model of an organism or community that the file does not name. It holds 4 reactions and 11 genes.
The model file names no subsystems; reactions are grouped by the subsystem or pathway that their identifiers have in BiGG, VMH, KEGG or MetaCyc, so a group may be only a fragment of its pathway.

- CoA_c + Propionyladenylate <=> AMP_c + H plus c + Propionyl CoA c in the cytosol. Propionyladenylate:CoA propionyltransferase (EC 6.2.1.1, 6.2.1.17), encoded by CLO1313_RS08515_CDS_1. KEGG R00926; MetaNetX MNXR5630.
- 2 Hydroxybutyrate c + NAD_c => 2 Oxobutyrate c + H plus c + NADH_c in the cytosol. 2 HydroxybutyrateNAD oxidoreductase (EC 1.1.1.27), encoded by CLO1313_RS05890_CDS_1 or CLO1313_RS09495_CDS_1. KEGG R01000; MetaNetX MNXR96.
- 2 Oxobutyrate c + CoA_c + 2 Oxidizedferredoxin_c => CO2_c + 2 Reducedferredoxin_c + H plus c + Propionyl CoA c in the cytosol. 2-oxobutanoate:ferredoxin 2-oxidoreductase (CoA-propanoylating) (EC 1.2.7.1, 1.2.7.2), encoded by CLO1313_RS00125_CDS_1 or CLO1313_RS01945_CDS_1 or CLO1313_RS00130_CDS_1 or CLO1313_RS01950_CDS_1 or CLO1313_RS00120_CDS_1 or CLO1313_RS00115_CDS_1 or (CLO1313_RS01940_CDS_1 and CLO1313_RS01935_CDS_1). KEGG R01199; MetaNetX MNXR6978.
- R 1 2 Propanediol c => H2O_c + Propanal_c in the cytosol. propane-1,2-diol hydro-lyase (EC 4.2.1.28), no gene assigned. KEGG R02376.

Genes: CLO1313_RS08515_CDS_1, CLO1313_RS05890_CDS_1, CLO1313_RS09495_CDS_1, CLO1313_RS00125_CDS_1, CLO1313_RS01945_CDS_1, CLO1313_RS00130_CDS_1, CLO1313_RS01950_CDS_1, CLO1313_RS00120_CDS_1, CLO1313_RS00115_CDS_1, CLO1313_RS01940_CDS_1, CLO1313_RS01935_CDS_1